Citric acid cycle in Streptococcus mitis SK1073
Subsystem of AGORA2 Streptococcus mitis SK1073, a genome-scale metabolic model of Streptococcus mitis SK1073, version 2.01. It holds 4 reactions and 4 genes.

- 2-Demethylmenaquinol 8 + Fumarate → 2-Demethylmenaquinone 8 + Succinate in the cytosol. fumarate reductase (EC 1.3.99.1), no gene assigned.
- Fumarate + Ubiquinol-8 → Ubiquinone-8 + Succinate in the cytosol. fumarate reductase (EC 1.3.99.1), no gene assigned.
- L-malate + NAD+ → CO2 + NADH + Pyruvate in the cytosol. malic enzyme (NAD) (EC 1.1.1.38), encoded by HMPREF9958_RS06070 or WP_000123929.1.
- ITP(3-) + Oxaloacetate → CO2 + IDP(3-) + Phosphoenolpyruvate in the cytosol. ITP oxaloacetate carboxy lyase adding ITP phosphoenolpyruvate forming, irreversible, encoded by HMPREF9958_RS12195 or WP_000940142.1.